One subsystem of EMBL GEMs Bacteroides thetaiotaomicron VPI 5482, a genome-scale metabolic model of Bacteroides thetaiotaomicron VPI 5482: 11 reactions and 6 genes.
The model file names no subsystems; reactions are grouped by the subsystem or pathway that their identifiers have in BiGG, VMH, KEGG or MetaCyc, so a group may be only a fragment of its pathway.

1. Murein D,D-carboxypeptidase (murein5p3p) (periplasm), EC 3.4.16.4
   H2O + Two linked disacharide pentapeptide and tripeptide murein units (uncrosslinked, middle of chain) -> D-Alanine + Two linked disacharide tetrapeptide and tripeptide murein units (uncrosslinked, middle of chain)  (periplasm)
   Genes: NP_812099.1

2. Murein polymerizing transglycosylase
   2 Undecaprenyl-diphospho-N-acetylmuramoyl-(N-acetylglucosamine)-L-ala-D-glu-meso-2,6-diaminopimeloyl-D-ala-D-ala [cytosol] -> 2 H+ [cytosol] + 2 Undecaprenyl diphosphate [cytosol] + Two linked disacharide pentapeptide murein units (uncrosslinked, middle of chain) [periplasm]
   Genes: NP_809075.1 or NP_809656.1 or NP_812365.1

3. Murein crosslinking transpeptidase 1A:(A2pm->D-ala) (periplasm)
   Two linked disacharide pentapeptide murein units (uncrosslinked, middle of chain) -> D-Alanine + Two disacharide linked murein units, pentapeptide crosslinked tetrapeptide (A2pm->D-ala) (middle of chain)  (periplasm)
   Genes: NP_812727.1

4. Murein D,D-carboxypeptidase (murein5px4p) (periplasm), EC 3.4.16.4
   H2O + Two disacharide linked murein units, pentapeptide crosslinked tetrapeptide (A2pm->D-ala) (middle of chain) -> D-Alanine + Two disacharide linked murein units, tetrapeptide corsslinked tetrapeptide (A2pm->D-ala) (middle of chain)  (periplasm)
   Genes: NP_812099.1

5. Murein crosslinking transpeptidase 1B:(A2pm->A2pm) (periplasm)
   Two linked disacharide pentapeptide murein units (uncrosslinked, middle of chain) -> D-Alanyl-D-alanine + Two disacharide linked murein units, pentapeptide corsslinked tripeptide (A2pm->A2pm) (middle of chain)  (periplasm)
   Genes: NP_812727.1

6. Murein L,D-carboxypeptidase (murein5px3p) (periplasm), EC 3.4.17.13
   H2O + Two disacharide linked murein units, pentapeptide corsslinked tripeptide (A2pm->A2pm) (middle of chain) -> D-Alanyl-D-alanine + Two disacharide linked murein units, tripeptide crosslinked tripeptide (A2pm->A2pm) (middle of chain)  (periplasm)

7. Murein D,D-carboxypeptidase (murein5p5p) (periplasm), EC 3.4.16.4
   H2O + Two linked disacharide pentapeptide murein units (uncrosslinked, middle of chain) -> D-Alanine + Two linked disacharide pentapeptide and tetrapeptide murein units (uncrosslinked, middle of chain)  (periplasm)
   Genes: NP_812099.1

8. Murein D,D-carboxypeptidase (murein5p4p) (periplasm), EC 3.4.16.4
   H2O + Two linked disacharide pentapeptide and tetrapeptide murein units (uncrosslinked, middle of chain) -> D-Alanine + Two linked disacharide tetrapeptide murein units (uncrosslinked, middle of chain)  (periplasm)
   Genes: NP_812099.1

9. Murein polymerizing transglycosylase 2 (three linked units)
   Undecaprenyl-diphospho-N-acetylmuramoyl-(N-acetylglucosamine)-L-ala-D-glu-meso-2,6-diaminopimeloyl-D-ala-D-ala [cytosol] + Two linked disacharide pentapeptide murein units (uncrosslinked, middle of chain) [periplasm] -> H+ [cytosol] + Undecaprenyl diphosphate [cytosol] + Three linked disacharide pentapeptide murein units (uncrosslinked, middle of chain) [periplasm]
   Genes: NP_809075.1 or NP_811414.1

10. Murein crosslinking transpeptidase 1A:(A2pm->D-ala) (periplasm)
   Three linked disacharide pentapeptide murein units (uncrosslinked, middle of chain) -> 2 D-Alanine + Three disacharide linked murein units (pentapeptide crosslinked tetrapeptide (A2pm->D-ala) tetrapeptide corsslinked tetrapeptide (A2pm->D-ala)) (middle of chain)  (periplasm)
   Genes: NP_812727.1

11. Murein D,D-carboxypeptidase (murein5px4px4p) (periplasm), EC 3.4.16.4
   H2O + Three disacharide linked murein units (pentapeptide crosslinked tetrapeptide (A2pm->D-ala) tetrapeptide corsslinked tetrapeptide (A2pm->D-ala)) (middle of chain) -> D-Alanine + Three disacharide linked murein units (tetrapeptide crosslinked tetrapeptide (A2pm->D-ala) & tetrapeptide corsslinked tetrapeptide (A2pm->D-ala)) (middle of chain)  (periplasm)
   Genes: NP_812099.1

Genes: NP_812727.1, NP_812099.1, NP_809075.1, NP_809656.1, NP_812365.1, NP_811414.1

Subsystem: Murein Biosynthesis